A KEGG organism pathway
Organism: Miniphocaeibacter halophilus (Prokaryotes > Bacteria > other Bacillota > Miniphocaeibacter)
Genes are placed on KEGG's reference pathway by orthology. The organism may not use every step.

[Reaction sequence 1]
Step 1: alpha-D-Galactose => alpha-D-Galactose 1-phosphate. ATP + alpha-D-Galactose <=> ADP + alpha-D-Galactose 1-phosphate (R01092, EC 2.7.1.6). Catalysed by galactokinase: JFY71_00420.
Step 2: alpha-D-Galactose 1-phosphate => UDP-alpha-D-galactose. UDP-glucose + alpha-D-Galactose 1-phosphate <=> D-Glucose 1-phosphate + UDP-alpha-D-galactose (R00955, EC 2.7.7.12). Catalysed by UDPglucose--hexose-1-phosphate uridylyltransferase: JFY71_00425.

[Reaction sequence 2 (genes listed for only part of it)]
Step 1: D-Fructose 6-phosphate => D-Glucosamine 6-phosphate. Reaction R00768. No gene is listed for this step.
Step 2: D-Glucosamine 6-phosphate => alpha-D-Glucosamine 1-phosphate. alpha-D-Glucosamine 1-phosphate <=> D-Glucosamine 6-phosphate (R02060, EC 5.4.2.10). Catalysed by phosphoglucosamine mutase: JFY71_11490.
Step 3: alpha-D-Glucosamine 1-phosphate => N-Acetyl-alpha-D-glucosamine 1-phosphate. Acetyl-CoA + alpha-D-Glucosamine 1-phosphate <=> CoA + N-Acetyl-alpha-D-glucosamine 1-phosphate (R05332, EC 2.3.1.157). Catalysed by bifunctional UDP-N-acetylglucosamine pyrophosphorylase / glucosamine-1-phosphate N-acetyltransferase: glmU (JFY71_03410).
Step 4: N-Acetyl-alpha-D-glucosamine 1-phosphate => UDP-N-acetyl-alpha-D-glucosamine. UTP + N-Acetyl-alpha-D-glucosamine 1-phosphate <=> Diphosphate + UDP-N-acetyl-alpha-D-glucosamine (R00416, EC 2.7.7.23). Catalysed by bifunctional UDP-N-acetylglucosamine pyrophosphorylase / glucosamine-1-phosphate N-acetyltransferase: glmU.
Step 5: UDP-N-acetyl-alpha-D-glucosamine => UDP-N-acetyl-3-(1-carboxyvinyl)-D-glucosamine. Phosphoenolpyruvate + UDP-N-acetyl-alpha-D-glucosamine <=> UDP-N-acetyl-3-(1-carboxyvinyl)-D-glucosamine + Orthophosphate (R00660, EC 2.5.1.7). Catalysed by UDP-N-acetylglucosamine 1-carboxyvinyltransferase: murA (JFY71_03975).
Step 6: UDP-N-acetyl-3-(1-carboxyvinyl)-D-glucosamine => UDP-N-acetylmuramate. UDP-N-acetylmuramate + NAD+ <=> UDP-N-acetyl-3-(1-carboxyvinyl)-D-glucosamine + NADH + H+ (R03191, EC 1.3.1.98). Catalysed by UDP-N-acetylmuramate dehydrogenase: murB (JFY71_11640). Alternatively: UDP-N-acetylmuramate + NADP+ <=> UDP-N-acetyl-3-(1-carboxyvinyl)-D-glucosamine + NADPH + H+ (R03192, EC 1.3.1.98). Catalysed by UDP-N-acetylmuramate dehydrogenase: murB.

[Further reactions]
D-glycero-beta-D-manno-Heptose 1,7-bisphosphate => D-glycero-beta-D-manno-Heptose 1-phosphate. D-glycero-beta-D-manno-Heptose 1,7-bisphosphate + H2O <=> D-glycero-beta-D-manno-Heptose 1-phosphate + Orthophosphate (R05647, EC 3.1.3.82). Catalysed by D-glycero-D-manno-heptose 1,7-bisphosphate phosphatase: JFY71_05960.
UDP-N-acetyl-alpha-D-glucosamine => UDP-N-acetyl-2-amino-2-deoxy-D-glucuronate. UDP-N-acetyl-alpha-D-glucosamine + 2 NAD+ + H2O <=> UDP-N-acetyl-2-amino-2-deoxy-D-glucuronate + 2 NADH + 2 H+ (R00421, EC 1.1.1.136). Catalysed by UDP-N-acetyl-D-glucosamine dehydrogenase: JFY71_11770.
UDP-2,3-diacetamido-2,3-dideoxy-alpha-D-glucuronate <=> UDP-2,3-diacetamido-2,3-dideoxy-alpha-D-mannuronate (R09600, EC 5.1.3.23). Catalysed by UDP-GlcNAc3NAcA epimerase: wecB (JFY71_06675).
D-Mannose 6-phosphate <=> D-Mannose 1-phosphate (R01818, EC 5.4.2.8). Catalysed by phosphomannomutase: JFY71_07160.
dTDP-4-dehydro-beta-L-rhamnose => dTDP-L-rhamnose. dTDP-L-rhamnose + NADP+ <=> dTDP-4-dehydro-beta-L-rhamnose + NADPH + H+ (R02777, EC 1.1.1.133). Catalysed by dTDP-4-dehydrorhamnose reductase: rfbD (JFY71_03220).
D-glycero-alpha-D-manno-Heptose 1,7-bisphosphate => D-glycero-alpha-D-manno-Heptose 1-phosphate. D-glycero-alpha-D-manno-Heptose 1,7-bisphosphate + H2O <=> D-glycero-alpha-D-manno-Heptose 1-phosphate + Orthophosphate (R09771, EC 3.1.3.83). Catalysed by D-glycero-D-manno-heptose 1,7-bisphosphate phosphatase: JFY71_05960.
alpha-D-Glucose => alpha-D-Glucose 6-phosphate. ATP + alpha-D-Glucose <=> ADP + alpha-D-Glucose 6-phosphate (R01786, EC 2.7.1.2). Catalysed by glucokinase: JFY71_09340.
UDP-N-acetyl-alpha-D-glucosamine <=> UDP-N-acetyl-D-mannosamine (R00420, EC 5.1.3.14). Catalysed by UDP-N-acetylglucosamine 2-epimerase (non-hydrolysing): wecB.
UDP-glucose <=> UDP-alpha-D-galactose (R00291, EC 5.1.3.2). Catalysed by UDP-glucose 4-epimerase: galE (JFY71_00430).
D-Glucose 1-phosphate => ADP-glucose. ATP + D-Glucose 1-phosphate <=> Diphosphate + ADP-glucose (R00948, EC 2.7.7.27). Catalysed by glucose-1-phosphate adenylyltransferase: JFY71_07130, glgD (JFY71_07135).
alpha-D-Glucose 6-phosphate <=> D-Fructose 6-phosphate (R13199, EC 5.3.1.9). Catalysed by glucose-6-phosphate isomerase: JFY71_01215.

The pathway described above: Biosynthesis of nucleotide sugars - Miniphocaeibacter halophilus
KEGG pathway mhap01250
Class: Pathway map

[Modules complete in this genome]
UDP-Gal biosynthesis, Gal => UDP-Gal (M00554)
